PneurophiliaMK1 (maureencarey/paradigm): Exchange and demand reactions
Organism: an organism or community that the file does not name
165 reactions.

Boundary reactions, extracellular, both ways: D-Alanyl-D-alanine; L-Aspartate; L-Cysteine; Dodecanoate (n-C12:0); Phosphoethanolamine KDO(2)-lipid (A); Iron (Fe3+); Fe(III)dicitrate; Myo-Inositol; Isethionic acid; Potassium; Maltotriose; Maltotetraose; Sodium; (O16 antigen)x4 core oligosaccharide lipid A; Putrescine; Tetradecanoate (n-C14:0); Urea; Zinc; H+; Citrate; Cold adapted KDO(2)-lipid (A); Core oligosaccharide lipid A diphosphate; L-Carnitine; Enterochelin; Reduced glutathione; Maltohexaose; Maltopentaose; Magnesium; Manganese; Molybdate; Octadecenoate (n-C18:1); Phosphate; Sulfate; Sulfoacetate; Trehalose; KDO(2)-lipid IV(A); H2O; Ergosterol; Hexadecanoate (n-C16:0); Hexadecenoate (n-C16:1); Octadecanoate (n-C18:0); L-Glutamate; Maltose; L-Proline; Sulfite; Thiamin; Zymosterol; D-Glucose; Sucrose; Spermidine; Bicarbonate; Thiosulfate; Calcium; D-Methionine; Fe2+; Cys Gly; L-Glutamine; Glycine betaine; Nickel; Phosphatidylethanolamine (18:0/18:2(9Z,12Z)); Phosphatidylethanolamine (18:1(11Z)/18:2(9Z,12Z)); Phosphatidylethanolamine (18:1(11Z)/18:3(5Z,9Z,12Z)); Phosphatidylethanolamine (18:1(9Z)/18:1(9Z)); Phosphatidylethanolamine (18:1(9Z)/18:4(5Z,9Z,12Z,15Z)); Phosphatidylglycerophosphate (1-(11Z)-octadecenoyl,2-hexadecanoyl, 18:1(11Z)/16:0); 2,6-Dimethylaniline; Monoethylglycinexylidide; N-Ethylglycine; L-Methionine; Methanesulfonate; Decanoate (n-C10:0); Butanesulfonate; Choline; (enterobacterial common antigen)x4 core oligosaccharide lipid A; Ethanesulfonate; Hexanoate (n-C6:0); Core oligosaccharide lipid A; KDO(2)-lipid (A); Octanoate (n-C8:0); Tungstate; Fecosterol; Peptide; Salmochelin-S4; 1' Phosphoethanolamin lipidIVa; Chromate; 1-Phosphatidyl-D-myo-inositol (1-(9Z)-octadecenoyl,2-hexadecanoyl, 18:1(9Z)/16:0); Phosphatidylethanolamine (18:0/18:1(9Z)); Phosphatidylethanolamine (18:1(9Z)/18:2(9Z,12Z)); Phosphatidylglycerol (1-(11Z)-octadecenoyl,2-hexadecanoyl, 18:1(11Z)/16:0); Phosphatidylglycerol (1-(9Z)-octadecenoyl,2-hexadecanoyl, 18:1(9Z)/16:0); Phosphatidylglycerophosphate (1-(9Z)-octadecenoyl,2-hexadecanoyl, 18:1(9Z)/16:0); N,N-Diethylglycine; Lidocaine; L methionine R oxide; L Methionine S oxide; Ferrichrome C24H38FeN9O11; Tetradecenoate (n-C14:1); 4-Amino-4-deoxy-L-arabinose modified core oligosaccharide lipid A; Episterol; Co2+; Phosphatidylethanolamine (18:0/18:3(5Z,9Z,12Z)); Phosphatidylethanolamine (18:0/18:4(5Z,9Z,12Z,15Z)); Phosphatidylethanolamine (18:1(11Z)/18:1(9Z)); Phosphatidylethanolamine (18:1(11Z)/18:4(5Z,9Z,12Z,15Z)); Phosphatidylethanolamine (18:2(9Z,12Z)/18:3(5Z,9Z,12Z)); 1,4-alpha-D-glucan; Lanosterol; Chitobiose; 2-(beta-D-Glucosyl)-sn-glycerol; 1-Phosphatidyl-D-myo-inositol (1-(11Z)-octadecenoyl,2-hexadecanoyl, 18:1(11Z)/16:0); Phosphatidylethanolamine (18:1(9Z)/18:3(5Z,9Z,12Z)); protein; Adenosine 3',5'-bisphosphate; Cystyl-Leucyl-Threonine; Threonyl-Threonyl-Arginine; Valyl-Leucyl-Phenylalanine; Lysyl-Lysyl-Lysine; Menaquinone 8; Leucyl-Leucyl-Tryptophan; Isolecyl-Seryl-Arginine; Lysyl-Tyrosyl-Isoleucine; Valyl-Lysyl-Tyrosine; Seryl-Lysyl-Histidine; Isoleucyl-Asparaginyl-Histidine; Histidyl-Lysyl-Isoleucine; Beta-1,3/1,4-glucan (Barley, n=1500, Glc beta1->3,4 Glc).

Boundary reactions, periplasm, both ways: 1,2-ditetradec-7-enoyl-sn-glycerol 3-phosphate; 1,2-ditetradecanoyl-sn-glycerol 3-phosphate; 1,2-dihexadecanoyl-sn-glycerol 3-phosphate; Periplasmic lipid A binding protein; 1' Phosphoethanolamin lipidIVa; Phosphatidylethanolamine (ditetradecanoyl, n-C14:0); Phosphatidylethanolamine (dihexadecanoyl, n-C16:0); Phosphatidylglycerol (dihexadecanoyl, n-C16:0); Phosphatidylethanolamine (dihexadec-9enoyl, n-C16:1); Phosphatidylglycerophosphate (didodecanoyl, n-C12:0); Phosphatidylglycerol (didodecanoyl, n-C12:0); Phosphatidylglycerophosphate (ditetradec-7-enoyl, n-C14:1); Phosphatidylglycerol (ditetradecanoyl, n-C14:0); Phosphatidylglycerol (dioctadec-11-enoyl, n-C18:1); Phosphatidylglycerophosphate (dihexadec-9-enoyl, n-C16:1); Phosphatidylglycerophosphate (dioctadecanoyl, n-C18:0); Phosphatidylserine (dioctadec-11-enoyl, n-C18:1); 1,2-dihexadec-9-enoyl-sn-glycerol 3-phosphate; Phosphatidylethanolamine (ditetradec-7-enoyl, n-C14:1); Phosphatidylglycerol (dihexadec-9-enoyl, n-C16:1); Phosphatidylglycerophosphate (dihexadecanoyl, n-C16:0); Phosphatidylglycerophosphate (dioctadec-11-enoyl, n-C18:1); Phosphatidylserine (didodecanoyl, n-C12:0); Phosphatidylserine (dihexadecanoyl, n-C16:0); Phosphatidylserine (ditetradec-7-enoyl, n-C14:1); Phosphatidylserine (dihexadec-9-enoyl, n-C16:1); Heptosyl-glucosyl-heptosyl-heptosyl-kdo2-lipidA; Heptosyl-glucosyl-heptosyl-heptosyl-kdo2-lipidA (glucosediamine); 1,2-didodecanoyl-sn-glycerol 3-phosphate; 1,2-dioctadecanoyl-sn-glycerol 3-phosphate; 1,2-dioctadec-11-enoyl-sn-glycerol 3-phosphate; Phosphatidylethanolamine (didodecanoyl, n-C12:0); Phosphatidylethanolamine (dioctadecanoyl, n-C18:0); Phosphatidylethanolamine (dioctadec-11-enoyl, n-C18:1); Phosphatidylglycerol (ditetradec-7-enoyl, n-C14:1); Phosphatidylglycerol (dioctadecanoyl, n-C18:0); Phosphatidylglycerophosphate (ditetradecanoyl, n-C14:0); Phosphatidylserine (ditetradecanoyl, n-C14:0); Phosphatidylserine (dioctadecanoyl, n-C18:0).